heme b biosynthesis IV (Gram-positive bacteria) in Streptomyces albus J1074
Subsystem of META-1 (Salb-GEM), a genome-scale metabolic model of Streptomyces albus J1074. It holds 3 reactions and 3 genes.

reaction | equation | compartment | EC | gene rule | PMID
UROGENDECARBOX-RXN: uroporphyrinogen-III decarboxylase;uroporphyrinogen decarboxylase;uroporphyrinogen III decarboxylase | 4 H+ + uroporphyrinogen-III → 4 CO2 + coproporphyrinogen III | system | 4.1.1.37 | AGI87161.1 | -
RXN-17517: coproporphyrinogen III oxidase (coproporphyrin-forming) | coproporphyrinogen III + 3 oxygen → coproporphyrin III + 3 hydrogen peroxide | system | 1.3.3.15 | AGI87158.1 | -
RXN-17518: coproporphyrin ferrochelatase | coproporphyrin III + Fe2+ → coproheme III + 2 H+ | system | 4.99.1.9 | AGI87412.1 | -